Ascorbate and aldarate metabolism in Chloroflexus aggregans (strain MD-66 / DSM 9485)
Subsystem of Path2Models BMID000000141602, a genome-scale metabolic model of Chloroflexus aggregans (strain MD-66 / DSM 9485). It holds 3 reactions and 3 genes.
The model assigns no subsystems; reactions are grouped by the KEGG pathway of their KEGG reaction, so a group may be only a fragment of its pathway. Arrows are two-way because the pipeline did not curate directions.

1. 2,5-dioxopentanoate:NADP+ 5-oxidoreductase (MNXR5727_i), EC 1.2.1.-, 1.2.1.26, 1.2.1.3
   H2O + NADP(+) + 2,5-dioxopentanoate ⇌ 2 H(+) + 2-oxoglutarate + NADPH  (intracellular)
   Genes: Cagg_1702
   KEGG R00264

2. UDP-glucose:NAD+ 6-oxidoreductase (MNXR24865_i), EC 1.1.1.22
   H2O + UDP-D-glucose(2-) + 2 NAD(+) ⇌ 3 H(+) + 2 NADH(2-) + UDP-alpha-D-glucuronate(3-)  (intracellular)
   Genes: Cagg_1110 or MetaCyc_GHS8_1121_MONOMER
   KEGG R00286

3. D-Glucuronolactone:NAD+ oxidoreductase (MNXR31570_i), EC 1.2.1.3
   3 H(+) + NADH(2-) + D-glucarate ⇌ D-glucurono-6,3-lactone + 2 H2O + NAD(+)  (intracellular)
   Genes: Cagg_1702
   KEGG R02957